One subsystem of OptFlux repository model STM_v1.0, a genome-scale metabolic model of Salmonella enterica subsp. enterica serovar Typhimurium str. LT2: 299 reactions and 198 genes (part 2 of 2).

reaction | equation | compartment | EC | gene rule | PMID
manganese Mn2 transport in via proton symport periplasm | H [periplasm] + Mn2 [periplasm] -> H [cytosol] + Mn2 [cytosol] | several | - | mntH [STM2408] | -
Nicotinic acid uptake periplasm | Nicotinate [periplasm] -> Nicotinate [cytosol] | several | - | - | -
NMN permease periplasm | NMN [periplasm] -> NMN [cytosol] | several | - | pnuC [STM0757] | -
NMN transport via NMN glycohydrolase periplasm | H2O [cytosol] + NMN [periplasm] -> H [cytosol] + alpha-D-Ribose-5-phosphate [cytosol] + Nicotinamide [cytosol] | several | 3.2.2.14 | - | -
Orotate transport via proton symport 2 H  periplasm | 2 H [periplasm] + Orotate [periplasm] -> Orotate [cytosol] + 2 H [cytosol] | several | - | dctA [STM3614] | -
Oxaloacetate transport via proton symport 2 H  periplasm | 2 H [periplasm] + Oxaloacetate [periplasm] -> Oxaloacetate [cytosol] + 2 H [cytosol] | several | - | dctA [STM3614] | -
phosphatidate transport via ABC system n C120 periplasm | H2O [cytosol] + ATP [cytosol] + 1-2-didodecanoyl-sn-glycerol-3-phosphate [cytosol] -> ADP [cytosol] + Phosphate [cytosol] + H [cytosol] + 1-2-didodecanoyl-sn-glycerol-3-phosphate [periplasm] | several | - | msbA [STM0984] | -
phosphatidate transport via ABC system n C140 periplasm | H2O [cytosol] + ATP [cytosol] + 1-2-ditetradecanoyl-sn-glycerol-3-phosphate [cytosol] -> ADP [cytosol] + Phosphate [cytosol] + H [cytosol] + 1-2-ditetradecanoyl-sn-glycerol-3-phosphate [periplasm] | several | - | msbA [STM0984] | -
phosphatidate transport via ABC system n C141 periplasm | H2O [cytosol] + ATP [cytosol] + 1-2-ditetradec-7-enoyl-sn-glycerol-3-phosphate [cytosol] -> ADP [cytosol] + Phosphate [cytosol] + H [cytosol] + 1-2-ditetradec-7-enoyl-sn-glycerol-3-phosphate [periplasm] | several | - | msbA [STM0984] | -
phosphatidate transport via ABC system n C160 periplasm | H2O [cytosol] + ATP [cytosol] + 1-2-dihexadecanoyl-sn-glycerol-3-phosphate [cytosol] -> ADP [cytosol] + Phosphate [cytosol] + H [cytosol] + 1-2-dihexadecanoyl-sn-glycerol-3-phosphate [periplasm] | several | - | msbA [STM0984] | -
phosphatidate transport via ABC system n C161 periplasm | H2O [cytosol] + ATP [cytosol] + 1-2-dihexadec-9-enoyl-sn-glycerol-3-phosphate [cytosol] -> ADP [cytosol] + Phosphate [cytosol] + H [cytosol] + 1-2-dihexadec-9-enoyl-sn-glycerol-3-phosphate [periplasm] | several | - | msbA [STM0984] | -
phosphatidate transport via ABC system n C180 periplasm | H2O [cytosol] + ATP [cytosol] + 1-2-dioctadecanoyl-sn-glycerol-3-phosphate [cytosol] -> ADP [cytosol] + Phosphate [cytosol] + H [cytosol] + 1-2-dioctadecanoyl-sn-glycerol-3-phosphate [periplasm] | several | - | msbA [STM0984] | -
phosphatidate transport via ABC system n C181 periplasm | H2O [cytosol] + ATP [cytosol] + 1-2-dioctadec-11-enoyl-sn-glycerol-3-phosphate [cytosol] -> ADP [cytosol] + Phosphate [cytosol] + H [cytosol] + 1-2-dioctadec-11-enoyl-sn-glycerol-3-phosphate [periplasm] | several | - | msbA [STM0984] | -
phenylacetaldehyde reversible transport via proton symport periplasm | H [periplasm] + Phenylacetaldehyde [periplasm] <-> H [cytosol] + Phenylacetaldehyde [cytosol] | several | - | - | -
phosphatidylethanolamine transport via ABC system n C120 periplasm | H2O [cytosol] + ATP [cytosol] + phosphatidylethanolamine-didodecanoyl-n-C120 [cytosol] -> ADP [cytosol] + Phosphate [cytosol] + H [cytosol] + phosphatidylethanolamine-didodecanoyl-n-C120 [periplasm] | several | - | msbA [STM0984] | -
phosphatidylethanolamine transport via ABC system n C140 periplasm | H2O [cytosol] + ATP [cytosol] + phosphatidylethanolamine-ditetradecanoyl-n-C140 [cytosol] -> ADP [cytosol] + Phosphate [cytosol] + H [cytosol] + phosphatidylethanolamine-ditetradecanoyl-n-C140 [periplasm] | several | - | msbA [STM0984] | -
phosphatidylethanolamine transport via ABC system n C141 periplasm | H2O [cytosol] + ATP [cytosol] + phosphatidylethanolamine-ditetradec-7-enoyl-n-C141 [cytosol] -> ADP [cytosol] + Phosphate [cytosol] + H [cytosol] + phosphatidylethanolamine-ditetradec-7-enoyl-n-C141 [periplasm] | several | - | msbA [STM0984] | -
phosphatidylethanolamine transport via ABC system n C160 periplasm | H2O [cytosol] + ATP [cytosol] + phosphatidylethanolamine-dihexadecanoyl-n-C160 [cytosol] -> ADP [cytosol] + Phosphate [cytosol] + H [cytosol] + phosphatidylethanolamine-dihexadecanoyl-n-C160 [periplasm] | several | - | msbA [STM0984] | -
phosphatidylethanolamine transport via ABC system n C161 periplasm | H2O [cytosol] + ATP [cytosol] + phosphatidylethanolamine-dihexadec-9enoyl-n-C161 [cytosol] -> ADP [cytosol] + Phosphate [cytosol] + H [cytosol] + phosphatidylethanolamine-dihexadec-9enoyl-n-C161 [periplasm] | several | - | msbA [STM0984] | -
phosphatidylethanolamine transport via ABC system n C180 periplasm | H2O [cytosol] + ATP [cytosol] + phosphatidylethanolamine-dioctadecanoyl-n-C180 [cytosol] -> ADP [cytosol] + Phosphate [cytosol] + H [cytosol] + phosphatidylethanolamine-dioctadecanoyl-n-C180 [periplasm] | several | - | msbA [STM0984] | -
phosphatidylethanolamine transport via ABC system n C181 periplasm | H2O [cytosol] + ATP [cytosol] + phosphatidylethanolamine-dioctadec-11-enoyl-n-C181 [cytosol] -> ADP [cytosol] + Phosphate [cytosol] + H [cytosol] + phosphatidylethanolamine-dioctadec-11-enoyl-n-C181 [periplasm] | several | - | msbA [STM0984] | -
phosphatidylglycerol transport via ABC system n C120 periplasm | H2O [cytosol] + ATP [cytosol] + Phosphatidylglycerol-didodecanoyl-n-C120 [cytosol] -> ADP [cytosol] + Phosphate [cytosol] + H [cytosol] + Phosphatidylglycerol-didodecanoyl-n-C120 [periplasm] | several | - | msbA [STM0984] | -
phosphatidylglycerol transport via ABC system n C140 periplasm | H2O [cytosol] + ATP [cytosol] + Phosphatidylglycerol-ditetradecanoyl-n-C140 [cytosol] -> ADP [cytosol] + Phosphate [cytosol] + H [cytosol] + Phosphatidylglycerol-ditetradecanoyl-n-C140 [periplasm] | several | - | msbA [STM0984] | -
phosphatidylglycerol transport via ABC system n C141 periplasm | H2O [cytosol] + ATP [cytosol] + Phosphatidylglycerol-ditetradec-7-enoyl-n-C141 [cytosol] -> ADP [cytosol] + Phosphate [cytosol] + H [cytosol] + Phosphatidylglycerol-ditetradec-7-enoyl-n-C141 [periplasm] | several | - | msbA [STM0984] | -
phosphatidylglycerol transport via ABC system n C160 periplasm | H2O [cytosol] + ATP [cytosol] + Phosphatidylglycerol-dihexadecanoyl-n-C160 [cytosol] -> ADP [cytosol] + Phosphate [cytosol] + H [cytosol] + Phosphatidylglycerol-dihexadecanoyl-n-C160 [periplasm] | several | - | msbA [STM0984] | -
phosphatidylglycerol transport via ABC system n C161 periplasm | H2O [cytosol] + ATP [cytosol] + Phosphatidylglycerol-dihexadec-9-enoyl-n-C161 [cytosol] -> ADP [cytosol] + Phosphate [cytosol] + H [cytosol] + Phosphatidylglycerol-dihexadec-9-enoyl-n-C161 [periplasm] | several | - | msbA [STM0984] | -
phosphatidylglycerol transport via ABC system n C180 periplasm | H2O [cytosol] + ATP [cytosol] + Phosphatidylglycerol-dioctadecanoyl-n-C180 [cytosol] -> ADP [cytosol] + Phosphate [cytosol] + H [cytosol] + Phosphatidylglycerol-dioctadecanoyl-n-C180 [periplasm] | several | - | msbA [STM0984] | -
phosphatidylglycerol transport via ABC system n C181 periplasm | H2O [cytosol] + ATP [cytosol] + Phosphatidylglycerol-dioctadec-11-enoyl-n-C181 [cytosol] -> ADP [cytosol] + Phosphate [cytosol] + H [cytosol] + Phosphatidylglycerol-dioctadec-11-enoyl-n-C181 [periplasm] | several | - | msbA [STM0984] | -
phosphatidylglycerophosphate transport via ABC system n C120 periplasm | H2O [cytosol] + ATP [cytosol] + Phosphatidylglycerophosphate-didodecanoyl-n-C120 [cytosol] -> ADP [cytosol] + Phosphate [cytosol] + H [cytosol] + Phosphatidylglycerophosphate-didodecanoyl-n-C120 [periplasm] | several | - | msbA [STM0984] | -
phosphatidylglycerophosphate transport via ABC system n C140 periplasm | H2O [cytosol] + ATP [cytosol] + Phosphatidylglycerophosphate-ditetradecanoyl-n-C140 [cytosol] -> ADP [cytosol] + Phosphate [cytosol] + H [cytosol] + Phosphatidylglycerophosphate-ditetradecanoyl-n-C140 [periplasm] | several | - | msbA [STM0984] | -
phosphatidylglycerophosphate transport via ABC system n C141 periplasm | H2O [cytosol] + ATP [cytosol] + Phosphatidylglycerophosphate-ditetradec-7-enoyl-n-C141 [cytosol] -> ADP [cytosol] + Phosphate [cytosol] + H [cytosol] + Phosphatidylglycerophosphate-ditetradec-7-enoyl-n-C141 [periplasm] | several | - | msbA [STM0984] | -
phosphatidylglycerophosphate transport via ABC system n C160 periplasm | H2O [cytosol] + ATP [cytosol] + Phosphatidylglycerophosphate-dihexadecanoyl-n-C160 [cytosol] -> ADP [cytosol] + Phosphate [cytosol] + H [cytosol] + Phosphatidylglycerophosphate-dihexadecanoyl-n-C160 [periplasm] | several | - | msbA [STM0984] | -
phosphatidylglycerophosphate transport via ABC system n C161 periplasm | H2O [cytosol] + ATP [cytosol] + Phosphatidylglycerophosphate-dihexadec-9-enoyl-n-C161 [cytosol] -> ADP [cytosol] + Phosphate [cytosol] + H [cytosol] + Phosphatidylglycerophosphate-dihexadec-9-enoyl-n-C161 [periplasm] | several | - | msbA [STM0984] | -
phosphatidylglycerophosphate transport via ABC system n C180 periplasm | H2O [cytosol] + ATP [cytosol] + Phosphatidylglycerophosphate-dioctadecanoyl-n-C180 [cytosol] -> ADP [cytosol] + Phosphate [cytosol] + H [cytosol] + Phosphatidylglycerophosphate-dioctadecanoyl-n-C180 [periplasm] | several | - | msbA [STM0984] | -
phosphatidylglycerophosphate transport via ABC system n C181 periplasm | H2O [cytosol] + ATP [cytosol] + Phosphatidylglycerophosphate-dioctadec-11-enoyl-n-C181 [cytosol] -> ADP [cytosol] + Phosphate [cytosol] + H [cytosol] + Phosphatidylglycerophosphate-dioctadec-11-enoyl-n-C181 [periplasm] | several | - | msbA [STM0984] | -
protoheme transport via ABC system periplasm | H2O [cytosol] + ATP [cytosol] + Protoheme [cytosol] -> ADP [cytosol] + Phosphate [cytosol] + H [cytosol] + Protoheme [periplasm] | several | 3.6.3.41 | ccmA [STM2254] and ccmB [STM2253] and ccmC [STM2252] | -
L phenylalanine reversible transport via proton symport periplasm | H [periplasm] + L-Phenylalanine [periplasm] <-> H [cytosol] + L-Phenylalanine [cytosol] | several | - | pheP [STM0568] or aroP [STM0150] | -
Pantothenate sodium symporter periplasm | Sodium [periplasm] + R-Pantothenate [periplasm] -> Sodium [cytosol] + R-Pantothenate [cytosol] | several | - | panF [STM3382] | -
propanal transport via channel periplasm | Propanal [cytosol] <-> Propanal [periplasm] | several | - | - | -
NaPropionate symporter periplasm | Sodium [periplasm] + Propionate-n-C30 [periplasm] -> Propionate-n-C30 [cytosol] + Sodium [cytosol] | several | - | putP [STM1125] | -
3 phenylpropionate transport via proton symport reversible periplasm | H [periplasm] + Phenylpropanoate [periplasm] <-> H [cytosol] + Phenylpropanoate [cytosol] | several | - | hcaT [STM2554] | -
L Prolinylglycine Pro Gly transport via ABC system periplasm | H2O [cytosol] + ATP [cytosol] + L-Prolinylglycine [periplasm] -> ADP [cytosol] + Phosphate [cytosol] + H [cytosol] + L-Prolinylglycine [cytosol] | several | - | dppA [STM3630] and dppB [STM3629] and dppC [STM3628] and dppD [STM3627] and dppF [STM3626] | -
L proline transport via ABC system periplasm | H2O [cytosol] + ATP [cytosol] + L-Proline [periplasm] -> ADP [cytosol] + Phosphate [cytosol] + H [cytosol] + L-Proline [cytosol] | several | - | proV [STM2809] and proW [STM2810] and proX [STM2811] | -
NaProline L symporter periplasm | Sodium [periplasm] + L-Proline [periplasm] -> Sodium [cytosol] + L-Proline [cytosol] | several | - | putP [STM1125] | -
putrescine transport via ABC system periplasm | H2O [cytosol] + ATP [cytosol] + Putrescine [periplasm] -> ADP [cytosol] + Phosphate [cytosol] + H [cytosol] + Putrescine [cytosol] | several | 3.6.3.31 | (potF [STM0877] and potG [STM0878] and potH [STM0879] and potI [STM0880]) or (potA [STM1226] and potB [STM1225] and potC [STM1223] and potD [STM1222]) | -
putrescineornithine antiporter periplasm | Ornithine [cytosol] + Putrescine [periplasm] <-> Putrescine [cytosol] + Ornithine [periplasm] | several | - | potE [STM0700] | -
arginineornithine antiporter periplasm | Ornithine [cytosol] + L-Arginine [periplasm] <-> L-Arginine [cytosol] + Ornithine [periplasm] | several | - | ydgI [STM1477] | -
Arginineagmatine antiport periplasm | Agmatine [cytosol] + L-Arginine [periplasm] <-> Agmatine [periplasm] + L-Arginine [cytosol] | several | - | yjdE [STM4294] | -
L arginine transport out via proton antiport cytoplasm to periplasm | H [periplasm] + L-Arginine [cytosol] -> H [cytosol] + L-Arginine [periplasm] | several | - | yggA [STM3066] | -
L arginine transport via ABC system periplasm | H2O [cytosol] + ATP [cytosol] + L-Arginine [periplasm] -> ADP [cytosol] + Phosphate [cytosol] + H [cytosol] + L-Arginine [cytosol] | several | 3.6.3.21 | (argT [STM2355] and hisM [STM2352] and hisP [STM2351] and hisQ [STM2353]) or (artI [STM0890] and artJ [STM0887] and artM [STM0888] and artP [STM0891] and artQ [STM0889]) | -
ornithine transport via ABC system periplasm | H2O [cytosol] + ATP [cytosol] + Ornithine [periplasm] -> ADP [cytosol] + Phosphate [cytosol] + H [cytosol] + Ornithine [cytosol] | several | 3.6.3.21 | argT [STM2355] and hisM [STM2352] and hisP [STM2351] and hisQ [STM2353] | -
putrescine transport in via proton symport | H [periplasm] + Putrescine [periplasm] -> H [cytosol] + Putrescine [cytosol] | several | - | potE [STM0700] | -
pyruvate reversible transport via proton symport periplasm | H [periplasm] + Pyruvate [periplasm] <-> H [cytosol] + Pyruvate [cytosol] | several | - | - | -
D ribose transport via ABC system periplasm | H2O [cytosol] + ATP [cytosol] + D-Ribose [periplasm] -> ADP [cytosol] + Phosphate [cytosol] + H [cytosol] + D-Ribose [cytosol] | several | 3.6.3.17 | rbsA [STM3882] and rbsB [STM3884] and rbsC [STM3883] and rbsD [STM3881] | -
L rhamnose transport via proton symport periplasm | H [periplasm] + L-Rhamnose [periplasm] -> H [cytosol] + L-Rhamnose [cytosol] | several | - | rhaT [STM4050] | -
L serine reversible transport via proton symport periplasm | H [periplasm] + L-Serine [periplasm] <-> H [cytosol] + L-Serine [cytosol] | several | - | sdaC [STM2970] or tdcC [STM3243] | -
L serine via sodium symport periplasm | Sodium [periplasm] + L-Serine [periplasm] -> Sodium [cytosol] + L-Serine [cytosol] | several | - | ygjU [STM3225] | -
spermidine transport via ABC system periplasm | H2O [cytosol] + ATP [cytosol] + Spermidine [periplasm] -> ADP [cytosol] + Phosphate [cytosol] + H [cytosol] + Spermidine [cytosol] | several | 3.6.3.31 | potA [STM1226] and potB [STM1225] and potC [STM1223] and potD [STM1222] | -
thioldisulfide reductase DsbC | protein-disulfide-isomerase-II-oxidized [periplasm] + fused-thioldisulfide-interchange-protein-reduced [cytosol] -> protein-disulfide-isomerase-II-reduced [periplasm] + fused-thioldisulfide-interchange-protein-oxidized [cytosol] | several | - | dsbC [STM3043] and dsbD [STM4323] | -
thioldisulfide reductase DsbG | fused-thioldisulfide-interchange-protein-reduced [cytosol] + periplasmic-disulfide-isomerasethiol-disulphide-oxidase-oxidized [periplasm] -> fused-thioldisulfide-interchange-protein-oxidized [cytosol] + periplasmic-disulfide-isomerasethiol-disulphide-oxidase-reduced [periplasm] | several | - | dsbD [STM4323] and dsbG [STM0607] | -
thymidine transport in via proton symport periplasm | H [periplasm] + Thymidine [periplasm] -> H [cytosol] + Thymidine [cytosol] | several | - | nupG [STM3113] or nupC [STM2409] | -
thymidine transport in via proton symport reversible periplasm | H [periplasm] + Thymidine [periplasm] <-> H [cytosol] + Thymidine [cytosol] | several | - | xapB [STM2421] | -
thiamine transport via ABC system periplasm | H2O [cytosol] + ATP [cytosol] + Thiamin [periplasm] -> ADP [cytosol] + Phosphate [cytosol] + H [cytosol] + Thiamin [cytosol] | several | - | tbpA [STM0108] and yabK [STM0107] and yabJ [STM0106] | -
thymine transport out via proton antiport periplasm | H [periplasm] + Thymine [cytosol] -> H [cytosol] + Thymine [periplasm] | several | - | - | -
L tryptophan reversible transport via proton symport periplasm | H [periplasm] + L-Tryptophan [periplasm] <-> H [cytosol] + L-Tryptophan [cytosol] | several | - | aroP [STM0150] or mtr [STM3279] | -
L tyrosine reversible transport via proton symport periplasm | H [periplasm] + L-Tyrosine [periplasm] <-> H [cytosol] + L-Tyrosine [cytosol] | several | - | tyrP [STM1937] or aroP [STM0150] or pheP [STM0568] | -
uracil transport in via proton symport periplasm | H [periplasm] + Uracil [periplasm] -> H [cytosol] + Uracil [cytosol] | several | - | uraA [STM2497] | -
Urea transport via facilitate diffusion periplasm | Urea [periplasm] <-> Urea [cytosol] | several | - | glpF [STM4087] | -
uridine transport in via proton symport periplasm | H [periplasm] + Uridine [periplasm] -> H [cytosol] + Uridine [cytosol] | several | - | nupG [STM3113] or nupC [STM2409] | -
uridine transport in via proton symport reversible periplasm | H [periplasm] + Uridine [periplasm] <-> H [cytosol] + Uridine [cytosol] | several | - | xapB [STM2421] | -
L valine transport via ABC system periplasm | H2O [cytosol] + ATP [cytosol] + L-Valine [periplasm] -> ADP [cytosol] + Phosphate [cytosol] + H [cytosol] + L-Valine [cytosol] | several | - | livF [STM3560] and livG [STM3561] and livH [STM3563] and livJ [STM3567] and livM [STM3562] | -
L valine reversible transport via proton symport periplasm | H [periplasm] + L-Valine [periplasm] <-> H [cytosol] + L-Valine [cytosol] | several | - | brnQ [STM0399] | -
xanthine transport in via proton symport periplasm | H [periplasm] + Xanthine [periplasm] -> H [cytosol] + Xanthine [cytosol] | several | - | yicE [STM3747] | -
xanthine reversible transport periplasm | Xanthine [periplasm] <-> Xanthine [cytosol] | several | - | - | -
Xanthosine transport via proton symport periplasm | H [periplasm] + Xanthosine [periplasm] <-> H [cytosol] + Xanthosine [cytosol] | several | - | xapB [STM2421] | -
L xylulose transport in via proton symport periplasm | H [periplasm] + L-Xylulose [periplasm] -> H [cytosol] + L-Xylulose [cytosol] | several | - | yiaM [STM3671] and yiaN [STM3672] and yiaO [STM3673] | -
D xylose transport in via proton symport periplasm | H [periplasm] + D-Xylose [periplasm] -> H [cytosol] + D-Xylose [cytosol] | several | - | STM0042 | -
AEP transport via ABC system periplasm | H2O [cytosol] + ATP [cytosol] + 2-Aminoethylphosphonate [periplasm] -> ADP [cytosol] + Phosphate [cytosol] + H [cytosol] + 2-Aminoethylphosphonate [cytosol] | several | - | phnV [STM0426] and phnU [STM0427] and phnS [STM0429] and phnT [STM0428] | -
4 hydroxyphenylacetate transport in via proton symport periplasm | H [periplasm] + 4-Hydroxyphenylacetate [periplasm] -> H [cytosol] + 4-Hydroxyphenylacetate [cytosol] | several | - | hpaX [STM1107] | -
Salmochelin S4 transport via ABC system periplasm | H2O [cytosol] + ATP [cytosol] + Salmochelin-S4 [cytosol] -> ADP [cytosol] + Phosphate [cytosol] + H [cytosol] + Salmochelin-S4 [periplasm] | several | - | iroC [STM2774] | -
enterochelin transport2 via ABC system periplasm | H2O [cytosol] + ATP [cytosol] + Enterochelin [cytosol] -> ADP [cytosol] + Phosphate [cytosol] + H [cytosol] + Enterochelin [periplasm] | several | - | iroC [STM2774] | -
Salmochelin SX facilitated transport periplasm | Salmochelin-SX [periplasm] <-> Salmochelin-SX [cytosol] | several | - | - | -
cytosine transport in via proton symport periplasm | H [periplasm] + Cytosine [periplasm] -> H [cytosol] + Cytosine [cytosol] | several | - | STM3333 | -
Citrate transport via sodium symport periplasm | 2 Sodium [periplasm] + Citrate [periplasm] -> Citrate [cytosol] + 2 Sodium [cytosol] | several | - | STM0057 | -
2 dehydro 3 deoxy D gluconate transport via proton symport reversible periplasm | H [periplasm] + 2-Dehydro-3-deoxy-D-gluconate [periplasm] <-> H [cytosol] + 2-Dehydro-3-deoxy-D-gluconate [cytosol] | several | - | kdgT [STM0161] | -
Citrate proton symport periplasm | H [periplasm] + Citrate [periplasm] -> H [cytosol] + Citrate [cytosol] | several | - | citA [STM0689] | -
Citrate transport periplasm | Citrate [periplasm] -> Citrate [cytosol] | several | - | STM2786 and STM2787 and STM2788 | -
Isocitrate transport periplasm | Isocitrate [periplasm] -> Isocitrate [cytosol] | several | - | STM2786 and STM2787 and STM2788 | -
Cisaconitate transport periplasm | cis-Aconitate [periplasm] -> cis-Aconitate [cytosol] | several | - | STM2786 and STM2787 and STM2788 | -
Aminoimidazole riboside facilitated transport periplasm | Aminoimidazole-riboside [periplasm] <-> Aminoimidazole-riboside [cytosol] | several | - | - | -
residual atoms of reaction DMBZIDSYN facilitated transport periplasm | residual-atoms-of-reaction-DMBZIDSYN [periplasm] <-> residual-atoms-of-reaction-DMBZIDSYN [cytosol] | several | - | - | -
3 Phospho D glycerate phosphate antiporter periplasm | Phosphate [cytosol] + 3-Phospho-D-glycerate [periplasm] -> Phosphate [periplasm] + 3-Phospho-D-glycerate [cytosol] | several | - | pgtP [STM2399] | -
D Glycerate 2 phosphate phosphate antiporter periplasm | Phosphate [cytosol] + D-Glycerate-2-phosphate [periplasm] -> Phosphate [periplasm] + D-Glycerate-2-phosphate [cytosol] | several | - | pgtP [STM2399] | -
Phosphoenolpyruvate phosphate antiporter periplasm | Phosphate [cytosol] + Phosphoenolpyruvate [periplasm] -> Phosphate [periplasm] + Phosphoenolpyruvate [cytosol] | several | - | pgtP [STM2399] | -
N Acetyl D glucosamine transport via PEPPyr PTS  periplasm | N-Acetyl-D-glucosamine [periplasm] + Phosphoenolpyruvate [cytosol] -> N-Acetyl-D-glucosamine-6-phosphate [cytosol] + Pyruvate [cytosol] | several | - | (crr [STM2433] and ptsG [STM1203] and ptsH [STM2431] and ptsI [STM2432]) or (nagE [STM0685] and ptsH [STM2431] and ptsI [STM2432]) | -
N acetyl D mannosamine transport via PTS  periplasm | Phosphoenolpyruvate [cytosol] + N-Acetyl-D-mannosamine [periplasm] -> Pyruvate [cytosol] + N-Acetyl-D-mannosamine-6-phosphate [cytosol] | several | - | manX [STM1830] and manY [STM1831] and manZ [STM1832] and ptsH [STM2431] and ptsI [STM2432] | -
L ascorbate transport via PEPPyr PTS periplasm | Phosphoenolpyruvate [cytosol] + L-Ascorbate [periplasm] -> Pyruvate [cytosol] + L-ascorbate-6-phosphate [cytosol] | several | - | ptsH [STM2431] and ptsI [STM2432] and ptxA [STM4385] and sgaB [STM4384] and sgaT [STM4383.S] | -
Fructose transport via PEPPyr PTS f6p generating  periplasm | Phosphoenolpyruvate [cytosol] + D-Fructose [periplasm] -> Pyruvate [cytosol] + D-Fructose-6-phosphate [cytosol] | several | - | manX [STM1830] and manY [STM1831] and manZ [STM1832] and ptsH [STM2431] and ptsI [STM2432] | -
D fructose transport via PEPPyr PTS periplasm | Phosphoenolpyruvate [cytosol] + D-Fructose [periplasm] -> Pyruvate [cytosol] + D-Fructose-1-phosphate [cytosol] | several | - | fruA [STM2204] and fruF [STM2206] and ptsH [STM2431] and ptsI [STM2432] | -
D glucosamine transport via PEPPyr PTS periplasm | Phosphoenolpyruvate [cytosol] + D-Glucosamine [periplasm] -> Pyruvate [cytosol] + D-Glucosamine-6-phosphate [cytosol] | several | - | manX [STM1830] and manY [STM1831] and manZ [STM1832] and ptsH [STM2431] and ptsI [STM2432] | -
D glucose transport via PEPPyr PTS periplasm | Phosphoenolpyruvate [cytosol] + D-Glucose [periplasm] -> D-Glucose-6-phosphate [cytosol] + Pyruvate [cytosol] | several | - | (crr [STM2433] and ptsG [STM1203] and ptsH [STM2431] and ptsI [STM2432]) or (manX [STM1830] and manY [STM1831] and manZ [STM1832] and ptsH [STM2431] and ptsI [STM2432]) or (crr [STM2433] and malX [STM1465] and ptsH [STM2431] and ptsI [STM2432]) | -
maltose transport via PEPPyr PTS periplasm | Phosphoenolpyruvate [cytosol] + Maltose [periplasm] -> Pyruvate [cytosol] + Maltose-6-phosphate [cytosol] | several | - | crr [STM2433] and malX [STM1465] and ptsH [STM2431] and ptsI [STM2432] | -
D mannose transport via PEPPyr PTS periplasm | Phosphoenolpyruvate [cytosol] + D-Mannose [periplasm] -> Pyruvate [cytosol] + D-Mannose-6-phosphate [cytosol] | several | - | manX [STM1830] and manY [STM1831] and manZ [STM1832] and ptsH [STM2431] and ptsI [STM2432] | -
mannitol transport via PEPPyr PTS periplasm | Phosphoenolpyruvate [cytosol] + D-Mannitol [periplasm] -> Pyruvate [cytosol] + D-Mannitol-1-phosphate [cytosol] | several | - | mtlA [STM3685] and ptsH [STM2431] and ptsI [STM2432] | -
D sorbitol transport via PEPPyr PTS periplasm | Phosphoenolpyruvate [cytosol] + D-Sorbitol [periplasm] -> Pyruvate [cytosol] + D-Sorbitol-6-phosphate [cytosol] | several | - | ptsH [STM2431] and ptsI [STM2432] and srlA [STM2832] and slrB [STM2834] and srlE [STM2833] | -
trehalose transport via PEPPyr PTS periplasm | Phosphoenolpyruvate [cytosol] + Trehalose [periplasm] -> Pyruvate [cytosol] + alpha-alpha-Trehalose-6-phosphate [cytosol] | several | 2.7.1.69 | crr [STM2433] and ptsH [STM2431] and ptsI [STM2432] and treB [STM4454] | -
Galactitol transport via PEPPyr PTS periplasm | Phosphoenolpyruvate [cytosol] + Galactitol [periplasm] -> Pyruvate [cytosol] + Galactitol-1-phosphate [cytosol] | several | - | STM3258 and STM3259 and STM3260 and ptsH [STM2431] and ptsI [STM2432] | -
D Tagatose transport via PEPPyr PTS periplasm | Phosphoenolpyruvate [cytosol] + D-Tagatose [periplasm] -> Pyruvate [cytosol] + D-Tagatose-1-phosphate [cytosol] | several | - | STM3255 and STM3256 and ptsI [STM2432] | -
Tartrate facilitated transport periplasm | L-tartrate [periplasm] <-> L-tartrate [cytosol] | several | - | - | -
D Tartrate facilitated transport periplasm | D-tartrate [periplasm] <-> D-tartrate [cytosol] | several | - | STM3356 | -
L asparate transport via proton symport 3 H  periplasm | 3 H [periplasm] + L-Aspartate [periplasm] -> L-Aspartate [cytosol] + 3 H [cytosol] | several | - | dcuA [STM4325] or dcuB [STM4301] or STM3599 | -
Fumarate transport via proton symport 3 H  periplasm | 3 H [periplasm] + Fumarate [periplasm] -> Fumarate [cytosol] + 3 H [cytosol] | several | - | dcuA [STM4325] or dcuB [STM4301] or dcuC [STM0627] or STM3599 | -
Malate transport via proton symport 3 H  periplasm | 3 H [periplasm] + L-Malate [periplasm] -> L-Malate [cytosol] + 3 H [cytosol] | several | - | dcuB [STM4301] or dcuA [STM4325] or STM3599 | -
Ferrioxamine B fe transport via ABC system periplasm | H2O [cytosol] + ATP [cytosol] + Ferrioxamine-B-fe [periplasm] -> ADP [cytosol] + Phosphate [cytosol] + H [cytosol] + Ferrioxamine-B-fe [cytosol] | several | - | fhuB [STM0194] and fhuC [STM0192] and fhuD [STM0193] | -
Ferrioxamine E fe transport via ABC system periplasm | H2O [cytosol] + ATP [cytosol] + Ferrioxamine-E-fe [periplasm] -> ADP [cytosol] + Phosphate [cytosol] + H [cytosol] + Ferrioxamine-E-fe [cytosol] | several | - | fhuB [STM0194] and fhuC [STM0192] and fhuD [STM0193] | -
Ferrioxamine G fe transport via ABC system periplasm | H2O [cytosol] + ATP [cytosol] + Ferrioxamine-G-fe [periplasm] -> ADP [cytosol] + Phosphate [cytosol] + H [cytosol] + Ferrioxamine-G-fe [cytosol] | several | - | fhuB [STM0194] and fhuC [STM0192] and fhuD [STM0193] | -
Ferrioxamine B facilitated transport periplasm | Ferrioxamine-B [periplasm] <-> Ferrioxamine-B [cytosol] | several | - | - | -
Ferrioxamine E facilitated transport periplasm | Ferrioxamine-E [periplasm] <-> Ferrioxamine-E [cytosol] | several | - | - | -
Ferrioxamine G facilitated transport periplasm | Ferrioxamine-G [periplasm] <-> Ferrioxamine-G [cytosol] | several | - | - | -
deoxy D ribose transport via proton symport periplasm | H [periplasm] + 2-Deoxy-D-ribose [periplasm] <-> H [cytosol] + 2-Deoxy-D-ribose [cytosol] | several | - | STM3792 | -
L arabinose transport via proton symport periplasm | H [periplasm] + L-Arabinose [periplasm] <-> H [cytosol] + L-Arabinose [cytosol] | several | - | araE [STM3016] | -
L arabinose transport via proton antiport periplasm | H [periplasm] + L-Arabinose [cytosol] -> H [cytosol] + L-Arabinose [periplasm] | several | - | ydeA [STM1522] | -
LysineCadaverine antiporter periplasm | H [periplasm] + 1-5-Diaminopentane [cytosol] + L-Lysine [periplasm] -> H [cytosol] + L-Lysine [cytosol] + 1-5-Diaminopentane [periplasm] | several | - | cadB [STM2558] | -
L lysine transport out via proton antiport cytoplasm to periplasm | H [periplasm] + L-Lysine [cytosol] -> H [cytosol] + L-Lysine [periplasm] | several | - | yggA [STM3066] | -
L lysine transport via ABC system periplasm | H2O [cytosol] + ATP [cytosol] + L-Lysine [periplasm] -> ADP [cytosol] + Phosphate [cytosol] + H [cytosol] + L-Lysine [cytosol] | several | 3.6.3.21 | argT [STM2355] and hisM [STM2352] and hisP [STM2351] and hisQ [STM2353] | -
L lysine transport in via proton symport periplasm | H [periplasm] + L-Lysine [periplasm] -> H [cytosol] + L-Lysine [cytosol] | several | - | lysP [STM2200] | -
D carnitine transport via ABC system periplasm | H2O [cytosol] + ATP [cytosol] + D-Carnitine [periplasm] -> ADP [cytosol] + Phosphate [cytosol] + H [cytosol] + D-Carnitine [cytosol] | several | - | proV [STM2809] and proW [STM2810] and proX [STM2811] | -
D carnitine outward transport H antiport | H [periplasm] + D-Carnitine [periplasm] <-> H [cytosol] + D-Carnitine [cytosol] | several | - | proP [STM4290] | -
L carnitineD carnitine antiporter periplasm | D-Carnitine [cytosol] + L-Carnitine [periplasm] -> L-Carnitine [cytosol] + D-Carnitine [periplasm] | several | - | caiT [STM0074] | -
L cysteine export via ABC system cytoplasm to periplasm | H2O [cytosol] + ATP [cytosol] + L-Cysteine [cytosol] -> ADP [cytosol] + Phosphate [cytosol] + H [cytosol] + L-Cysteine [periplasm] | several | 3.6.3.21 | cydC [STM0956] and cydD [STM0957] | -
L cysteine uptake via ABC system periplasm | H2O [cytosol] + ATP [cytosol] + L-Cysteine [periplasm] -> ADP [cytosol] + Phosphate [cytosol] + H [cytosol] + L-Cysteine [cytosol] | several | 3.6.3.21 | - | -
L cysteine export via facilitated transport | L-Cysteine [cytosol] -> L-Cysteine [periplasm] | several | - | yfiK [STM2645] or ydeD [STM1517] | -
formate transport via proton symport uptake only periplasm | H [periplasm] + Formate [periplasm] -> H [cytosol] + Formate [cytosol] | several | - | focA [STM0974] | -
formate transport via diffusion cytoplasm to periplasm | Formate [cytosol] -> Formate [periplasm] | several | - | focA [STM0974] | -
glutathione export via ABC system cytoplasm to periplasm | H2O [cytosol] + ATP [cytosol] + Reduced-glutathione [cytosol] -> ADP [cytosol] + Phosphate [cytosol] + H [cytosol] + Reduced-glutathione [periplasm] | several | - | cydC [STM0956] and cydD [STM0957] | -
Reduced glutathione via ABC system periplasm | H2O [cytosol] + ATP [cytosol] + Reduced-glutathione [periplasm] -> ADP [cytosol] + Phosphate [cytosol] + H [cytosol] + Reduced-glutathione [cytosol] | several | - | yliA [STM0848] and yliB [STM0849] and yliC [STM0850] and yliD [STM0851] | -
Indole transport via proton symport irreversible periplasm | H [cytosol] + Indole [cytosol] -> H [periplasm] + Indole [periplasm] | several | - | acrE [STM3390] and acrF [STM3391] | -
Indole transport via proton symport reversible periplasm | H [periplasm] + Indole [periplasm] <-> H [cytosol] + Indole [cytosol] | several | - | mtr [STM3279] | -
melibiose transport in via symport periplasm | H [periplasm] + Melibiose [periplasm] -> H [cytosol] + Melibiose [cytosol] | several | - | melB [STM4299] | -
melibiose transport in via antiport periplasm | H [periplasm] + Melibiose [cytosol] -> H [cytosol] + Melibiose [periplasm] | several | - | ydeA [STM1522] | -
L threonine transport via ABC system periplasm | H2O [cytosol] + ATP [cytosol] + L-Threonine [periplasm] -> ADP [cytosol] + Phosphate [cytosol] + H [cytosol] + L-Threonine [cytosol] | several | - | livF [STM3560] and livG [STM3561] and livH [STM3563] and livJ [STM3567] and livM [STM3562] | -
L threonine efflux transport via proton antiport periplasm | H [periplasm] + L-Threonine [cytosol] -> H [cytosol] + L-Threonine [periplasm] | several | - | ybiF [STM0832] or rhtC [STM3959] | -
L threonine reversible transport via proton symport periplasm | H [periplasm] + L-Threonine [periplasm] <-> H [cytosol] + L-Threonine [cytosol] | several | - | tdcC [STM3243] | -
L threonine via sodium symport periplasm | Sodium [periplasm] + L-Threonine [periplasm] -> Sodium [cytosol] + L-Threonine [cytosol] | several | - | ygjU [STM3225] | -

Subsystem: Transport Inner Membrane